Biosynthesis of secondary metabolites - Listeria ivanovii subsp. ivanovii WSLC 3010 (part 2 of 2)
KEGG pathway lii01110
Organism: Listeria ivanovii subsp. ivanovii WSLC 3010 (Prokaryotes > Bacteria > Bacilli > Listeria)
Projected from a reference pathway through KEGG orthologs, so not all of it need apply to this organism.

Further reactions
Acetyl-CoA <=> Malonyl-CoA. ATP + Acetyl-CoA + HCO3- <=> ADP + Orthophosphate + Malonyl-CoA (R00742, EC 6.4.1.2). Catalysed by acetyl-CoA carboxylase, biotin carboxylase subunit: JL52_06895; acetyl-CoA carboxylase carboxyl transferase subunit alpha: JL52_08005; acetyl-CoA carboxylase carboxyl transferase subunit beta: JL52_08010; acetyl-CoA carboxylase biotin carboxyl carrier protein: JL52_06890.
Acetate <=> Acetyl-CoA. ATP + Acetate + CoA <=> AMP + Diphosphate + Acetyl-CoA (R00235, EC 6.2.1.1). Catalysed by acetyl-CoA synthetase: JL52_14080.
cis-beta-D-Glucosyl-2-hydroxycinnamate <=> cis-2-Hydroxycinnamate. cis-beta-D-Glucosyl-2-hydroxycinnamate + H2O <=> cis-2-Hydroxycinnamate + D-Glucose (R04998, EC 3.2.1.21). Catalysed by beta-glucosidase: JL52_08225, JL52_09020; beta-glucosidase: JL52_01840.
Malonyl-CoA <=> Dodecanoyl-[acyl-carrier protein]. Malonyl-CoA + Acetyl-CoA <=> Dodecanoyl-[acyl-carrier protein] (R11671). Catalysed by 3-oxoacyl-[acyl-carrier protein] reductase: JL52_02080, fabG (JL52_07080), JL52_09425; enoyl-[acyl-carrier protein] reductase I: JL52_04905; [acyl-carrier-protein] S-malonyltransferase: JL52_09430.
L-Aspartate <=> Oxaloacetate. L-Aspartate + 2-Oxoglutarate <=> Oxaloacetate + L-Glutamate (R00355, EC 2.6.1.1). Catalysed by aspartate aminotransferase: JL52_09900.
Phosphoenolpyruvate + Glycerone <=> Pyruvate + Glycerone phosphate (R01012, EC 2.7.1.121). Catalysed by phosphoenolpyruvate---glycerone phosphotransferase subunit DhaK: JL52_13810.
sn-Glycerol 1-phosphate <=> Heptaprenylglyceryl phosphate. sn-Glycerol 1-phosphate + all-trans-Heptaprenyl diphosphate <=> Heptaprenylglyceryl phosphate + Diphosphate (R12699, EC 2.5.1.-). Catalysed by heptaprenylglyceryl phosphate synthase: JL52_09180.
Heptaprenylglycerol <=> Diacetylheptaprenylglycerol. Heptaprenylglycerol + 2 Acetyl-CoA <=> Diacetylheptaprenylglycerol + 2 CoA (R12701, EC 2.3.1.-). Catalysed by heptaprenylglycerol acetyltransferase: JL52_12610.
Pyruvate <=> Phosphoenolpyruvate. ATP + Pyruvate <=> ADP + Phosphoenolpyruvate (R00200, EC 2.7.1.40). Catalysed by pyruvate kinase: JL52_07995.
Pyruvate <=> Acetyl-CoA. Pyruvate + CoA + NAD+ <=> Acetyl-CoA + CO2 + NADH + H+ (R00209, EC 1.2.1.104). Catalysed by pyruvate dehydrogenase E1 component subunit alpha: JL52_05310; pyruvate dehydrogenase E1 component subunit beta: JL52_05315; dihydrolipoyl dehydrogenase: JL52_05325, JL52_06965; pyruvate dehydrogenase E2 component (dihydrolipoyllysine-residue acetyltransferase): JL52_05320.
Pyruvate <=> Acetyl-CoA. 2 Reduced ferredoxin + Acetyl-CoA + CO2 + 2 H+ <=> 2 Oxidized ferredoxin + Pyruvate + CoA (R01196, EC 1.2.7.1). Catalysed by pyruvate-ferredoxin/flavodoxin oxidoreductase: JL52_04130.
L-Tyrosine <=> 3-(4-Hydroxyphenyl)pyruvate. L-Tyrosine + 2-Oxoglutarate <=> 3-(4-Hydroxyphenyl)pyruvate + L-Glutamate (R00734, EC 2.6.1.1, 2.6.1.9). Catalysed by aspartate aminotransferase: JL52_09900; histidinol-phosphate aminotransferase: JL52_10040.
Dimethylallyl diphosphate <=> tRNA containing 6-isopentenyladenosine. Dimethylallyl diphosphate + tRNA adenine <=> Diphosphate + tRNA containing 6-isopentenyladenosine (R01122, EC 2.5.1.75). Catalysed by tRNA dimethylallyltransferase: JL52_06580.
(S)-2-Acetolactate <=> (R)-Acetoin. (S)-2-Acetolactate <=> (R)-Acetoin + CO2 (R02948, EC 4.1.1.5). Catalysed by acetolactate decarboxylase: JL52_10380.
2-Oxoglutarate <=> Succinyl-CoA. 2-Oxoglutarate + CoA + NAD+ <=> Succinyl-CoA + CO2 + NADH + H+ (R08549, EC 1.2.1.105). Catalysed by dihydrolipoyl dehydrogenase: JL52_05325, JL52_06965.
L-Glutamate <=> 2-Oxoglutarate. 2 L-Glutamate + NADP+ <=> L-Glutamine + 2-Oxoglutarate + NADPH + H+ (R00114, EC 1.4.1.13). Catalysed by glutamate synthase (NADPH) large chain: JL52_09045; glutamate synthase (NADPH) small chain: JL52_09040.
L-Glutamate <=> L-Glutamyl 5-phosphate. ATP + L-Glutamate <=> ADP + L-Glutamyl 5-phosphate (R00239, EC 2.7.2.11). Catalysed by glutamate 5-kinase: JL52_06420.
L-Glutamate <=> N-Acetyl-L-glutamate. Acetyl-CoA + L-Glutamate <=> CoA + N-Acetyl-L-glutamate (R00259, EC 2.3.1.1). Catalysed by glutamate N-acetyltransferase / amino-acid N-acetyltransferase: JL52_08100.
N-Acetyl-L-glutamate <=> N-Acetyl-L-glutamate 5-phosphate. ATP + N-Acetyl-L-glutamate <=> ADP + N-Acetyl-L-glutamate 5-phosphate (R02649, EC 2.7.2.8). Catalysed by acetylglutamate kinase: JL52_08095.
Uroporphyrinogen I <=> Coproporphyrinogen I. Uroporphyrinogen I <=> Coproporphyrinogen I + 4 CO2 (R04972, EC 4.1.1.37). Catalysed by uroporphyrinogen decarboxylase: JL52_11545.
Coproporphyrinogen III <=> Coproporphyrin III. Coproporphyrinogen III + 3 Oxygen <=> Coproporphyrin III + 3 Hydrogen peroxide (R04178, EC 1.3.3.15). Catalysed by protoporphyrinogen/coproporphyrinogen III oxidase: JL52_04425.
Heme <=> Heme O. Heme + H2O + trans,trans-Farnesyl diphosphate <=> Heme O + Diphosphate (R07411, EC 2.5.1.141). Catalysed by heme o synthase: JL52_10695.
Heme O <=> Heme A. Heme O + H2O + 2 Acceptor <=> Heme A + 2 Reduced acceptor (R07412, EC 1.17.99.9). Catalysed by heme a synthase: JL52_10700.
Heme <=> 5-Oxo-delta-bilirubin. Heme + 5 Reduced acceptor + 4 Oxygen <=> 5-Oxo-delta-bilirubin + Fe2+ + Formaldehyde + 5 Acceptor + 4 H2O (R10468, EC 1.14.99.48). Catalysed by heme oxygenase (staphylobilin-producing): JL52_02250.
3-Phospho-D-glycerate <=> 3-Phospho-D-glyceroyl phosphate. ATP + 3-Phospho-D-glycerate <=> ADP + 3-Phospho-D-glyceroyl phosphate (R01512, EC 2.7.2.3). Catalysed by phosphoglycerate kinase: JL52_12475.
3-Phospho-D-glycerate <=> 3-Phosphonooxypyruvate. 3-Phospho-D-glycerate + NAD+ <=> 3-Phosphonooxypyruvate + NADH + H+ (R01513, EC 1.1.1.95). Catalysed by D-3-phosphoglycerate dehydrogenase / 2-oxoglutarate reductase: JL52_00120.
L-Serine <=> Pyruvate. L-Serine <=> Pyruvate + Ammonia (R00220, EC 4.3.1.17, 4.3.1.19). Catalysed by L-serine dehydratase: JL52_09450, JL52_09455; threonine dehydratase: JL52_10375.
O-Phospho-L-serine <=> 3-Phosphonooxypyruvate. O-Phospho-L-serine + 2-Oxoglutarate <=> 3-Phosphonooxypyruvate + L-Glutamate (R04173, EC 2.6.1.52). Catalysed by phosphoserine aminotransferase: JL52_00125.
L-Cystathionine <=> L-Homocysteine. L-Cystathionine + H2O <=> L-Homocysteine + Ammonia + Pyruvate (R01286, EC 4.4.1.13). Catalysed by cysteine-S-conjugate beta-lyase: JL52_08645; cysteine-S-conjugate beta-lyase: JL52_12060.
L-Homocysteine <=> L-Methionine. 5-Methyltetrahydrofolate + L-Homocysteine <=> Tetrahydrofolate + L-Methionine (R00946, EC 2.1.1.13). Catalysed by methionine synthase / methylenetetrahydrofolate reductase (NADH): JL52_08640.
2-(2'-Methylthio)ethylmalic acid <=> 3-(2'-Methylthio)ethylmalic acid (R08620, EC 4.2.1.170). Catalysed by 3-isopropylmalate/(R)-2-methylmalate dehydratase large subunit: JL52_10365.
2-Oxo-5-methylthiopentanoic acid <=> Homomethionine. 2-Oxo-5-methylthiopentanoic acid + L-Amino acid <=> Homomethionine + 2-Oxo acid (R08622, EC 2.6.1.-). Catalysed by branched-chain amino acid aminotransferase: JL52_04950.
L-Homocysteine <=> L-Methionine. 5-Methyltetrahydropteroyltri-L-glutamate + L-Homocysteine <=> Tetrahydropteroyltri-L-glutamate + L-Methionine (R04405, EC 2.1.1.14). Catalysed by 5-methyltetrahydropteroyltriglutamate--homocysteine methyltransferase: JL52_08655.
D-Glycerate <=> 2-Phospho-D-glycerate. D-Glycerate + ATP <=> 2-Phospho-D-glycerate + ADP (R08572, EC 2.7.1.165). Catalysed by glycerate 2-kinase: JL52_00160.
2-Phospho-D-glycerate <=> Phosphoenolpyruvate. 2-Phospho-D-glycerate <=> Phosphoenolpyruvate + H2O (R00658, EC 4.2.1.11). Catalysed by enolase 1/2/3: eno (JL52_12460).
2-Phospho-D-glycerate <=> 3-Phospho-D-glycerate (R01518, EC 5.4.2.11, 5.4.2.12). Catalysed by 2,3-bisphosphoglycerate-dependent phosphoglycerate mutase: gpmA (JL52_11510); 2,3-bisphosphoglycerate-independent phosphoglycerate mutase: JL52_12465.
Ammonia <=> Carbamoyl phosphate. ATP + Ammonia + HCO3- <=> ADP + Carbamoyl phosphate + H2O (R00150, EC 2.7.2.2). Catalysed by carbamate kinase: JL52_00435.
Ammonia <=> L-Glutamine. L-Glutamine + H2O <=> L-Glutamate + Ammonia (R00256, EC 3.5.1.2, 6.3.5.5). Catalysed by carbamoyl-phosphate synthase large subunit: JL52_09565; carbamoyl-phosphate synthase small subunit: JL52_09570; phosphoribosylformylglycinamidine synthase subunit PurQ / glutaminase: JL52_09230.
L-Proline <=> (S)-1-Pyrroline-5-carboxylate. L-Proline + NAD+ <=> (S)-1-Pyrroline-5-carboxylate + NADH + H+ (R01248, EC 1.5.1.2). Catalysed by pyrroline-5-carboxylate reductase: JL52_01980, JL52_07045.
L-Proline <=> (S)-1-Pyrroline-5-carboxylate. L-Proline + NADP+ <=> (S)-1-Pyrroline-5-carboxylate + NADPH + H+ (R01251, EC 1.5.1.2). Catalysed by pyrroline-5-carboxylate reductase: JL52_01980, JL52_07045.
ATP + Glycerol <=> ADP + sn-Glycerol 3-phosphate (R00847, EC 2.7.1.30). Catalysed by glycerol kinase: JL52_05220, glpK (JL52_07830).
Phosphatidate <=> CDP-diacylglycerol. CTP + Phosphatidate <=> Diphosphate + CDP-diacylglycerol (R01799, EC 2.7.7.41). Catalysed by phosphatidate cytidylyltransferase: JL52_06690.
Phosphatidate <=> 1-Acyl-sn-glycerol 3-phosphate. Phosphatidate + CoA <=> 1-Acyl-sn-glycerol 3-phosphate + Acyl-CoA (R02241, EC 2.3.1.51). Catalysed by 1-acyl-sn-glycerol-3-phosphate acyltransferase: JL52_08440.
Phosphatidylcholine <=> 1,2-Diacyl-sn-glycerol. Phosphatidylcholine + H2O <=> 1,2-Diacyl-sn-glycerol + Choline phosphate (R01312, EC 3.1.4.3). Catalysed by phospholipase C: JL52_01140, JL52_06285.
1,2-Diacyl-sn-glycerol <=> Phosphatidate. ATP + 1,2-Diacyl-sn-glycerol <=> ADP + Phosphatidate (R02240, EC 2.7.1.107). Catalysed by diacylglycerol kinase (ATP): JL52_09145.
Phosphatidylethanolamine <=> 1,2-Diacyl-sn-glycerol. Phosphatidylethanolamine + H2O <=> 1,2-Diacyl-sn-glycerol + Ethanolamine phosphate (R02052, EC 3.1.4.3). Catalysed by phospholipase C: JL52_01140, JL52_06285.
ADP <=> ATP. ATP + NDP <=> ADP + Nucleoside triphosphate (R00331, EC 2.7.4.6). Catalysed by nucleoside-diphosphate kinase: JL52_10060.
L-Glutamate 5-semialdehyde <=> L-Glutamyl 5-phosphate. L-Glutamate 5-semialdehyde + Orthophosphate + NADP+ <=> L-Glutamyl 5-phosphate + NADPH + H+ (R03313, EC 1.2.1.41). Catalysed by glutamate-5-semialdehyde dehydrogenase: proA (JL52_06415).
N-Acetyl-L-glutamate 5-semialdehyde <=> N-Acetyl-L-glutamate 5-phosphate. N-Acetyl-L-glutamate 5-semialdehyde + Orthophosphate + NADP+ <=> N-Acetyl-L-glutamate 5-phosphate + NADPH + H+ (R03443, EC 1.2.1.38). Catalysed by N-acetyl-gamma-glutamyl-phosphate reductase: JL52_08105.
sn-Glycerol 3-phosphate <=> Glycerone phosphate. sn-Glycerol 3-phosphate + NAD+ <=> Glycerone phosphate + NADH + H+ (R00842, EC 1.1.1.94). Catalysed by glycerol-3-phosphate dehydrogenase (NAD(P)+): gpsA (JL52_10095).
sn-Glycerol 3-phosphate <=> Glycerone phosphate. sn-Glycerol 3-phosphate + NADP+ <=> Glycerone phosphate + NADPH + H+ (R00844, EC 1.1.1.94). Catalysed by glycerol-3-phosphate dehydrogenase (NAD(P)+): gpsA.
sn-Glycerol 3-phosphate <=> Glycerone phosphate. sn-Glycerol 3-phosphate + FAD <=> Glycerone phosphate + FADH2 (R00848, EC 1.1.5.3). Catalysed by glycerol-3-phosphate dehydrogenase: JL52_06575.
sn-Glycerol 3-phosphate <=> 1-Acyl-sn-glycerol 3-phosphate. Acyl phosphate + sn-Glycerol 3-phosphate <=> 1-Acyl-sn-glycerol 3-phosphate + Orthophosphate (R12241, EC 2.3.1.275). Catalysed by acyl phosphate:glycerol-3-phosphate acyltransferase: JL52_06540.
D-Ribulose 5-phosphate <=> D-Xylulose 5-phosphate (R01529, EC 5.1.3.1). Catalysed by ribulose-phosphate 3-epimerase: JL52_02350, JL52_02380, JL52_03660, JL52_09480, JL52_13600, JL52_13610.
2-Polyprenyl-6-methoxy-1,4-benzoquinone <=> 2-Polyprenyl-3-methyl-6-methoxy-1,4-benzoquinone. 2-Polyprenyl-6-methoxy-1,4-benzoquinone + S-Adenosyl-L-methionine <=> 2-Polyprenyl-3-methyl-6-methoxy-1,4-benzoquinone + S-Adenosyl-L-homocysteine (R08774). Catalysed by demethylmenaquinone methyltransferase / 2-methoxy-6-polyprenyl-1,4-benzoquinol methylase: JL52_10070.
D-Fructose 6-phosphate <=> D-Fructose 1,6-bisphosphate. ATP + D-Fructose 6-phosphate <=> ADP + D-Fructose 1,6-bisphosphate (R00756, EC 2.7.1.11). Catalysed by 6-phosphofructokinase 1: JL52_08000.
D-Fructose 1,6-bisphosphate <=> Glycerone phosphate + D-Glyceraldehyde 3-phosphate (R01068, EC 4.1.2.13). Catalysed by fructose-bisphosphate aldolase, class II: JL52_01800, JL52_11175, JL52_11180.
D-Glyceraldehyde 3-phosphate <=> Glycerone phosphate (R01015, EC 5.3.1.1). Catalysed by triosephosphate isomerase (TIM): tpiA (JL52_12470).
D-Glyceraldehyde 3-phosphate <=> 3-Phospho-D-glyceroyl phosphate. D-Glyceraldehyde 3-phosphate + Orthophosphate + NAD+ <=> 3-Phospho-D-glyceroyl phosphate + NADH + H+ (R01061, EC 1.2.1.12). Catalysed by glyceraldehyde 3-phosphate dehydrogenase (phosphorylating): JL52_12480.
D-Glyceraldehyde 3-phosphate + D-Fructose 6-phosphate <=> D-Erythrose 4-phosphate + D-Xylulose 5-phosphate. D-Fructose 6-phosphate + D-Glyceraldehyde 3-phosphate <=> D-Erythrose 4-phosphate + D-Xylulose 5-phosphate (R01067, EC 2.2.1.1). Catalysed by transketolase: JL52_05210, JL52_05215, JL52_06635, JL52_13605.
D-Glyceraldehyde 3-phosphate + Sedoheptulose 7-phosphate <=> D-Xylulose 5-phosphate + D-Ribose 5-phosphate. Sedoheptulose 7-phosphate + D-Glyceraldehyde 3-phosphate <=> D-Ribose 5-phosphate + D-Xylulose 5-phosphate (R01641, EC 2.2.1.1). Catalysed by transketolase: JL52_05210, JL52_05215, JL52_06635, JL52_13605.
D-Ribose 5-phosphate <=> 5-Phospho-alpha-D-ribose 1-diphosphate. ATP + D-Ribose 5-phosphate <=> AMP + 5-Phospho-alpha-D-ribose 1-diphosphate (R01049, EC 2.7.6.1). Catalysed by ribose-phosphate pyrophosphokinase: JL52_01110, JL52_02400.
D-Ribose 5-phosphate <=> D-Ribulose 5-phosphate (R01056, EC 5.3.1.6). Catalysed by ribose 5-phosphate isomerase A: JL52_04935; ribose 5-phosphate isomerase B: JL52_02345, JL52_03665, JL52_13615, JL52_13675.
D-Glyceraldehyde 3-phosphate + Sedoheptulose 7-phosphate <=> D-Erythrose 4-phosphate + D-Fructose 6-phosphate. Sedoheptulose 7-phosphate + D-Glyceraldehyde 3-phosphate <=> D-Erythrose 4-phosphate + D-Fructose 6-phosphate (R08575, EC 2.2.1.2). Catalysed by transaldolase: JL52_14180.
D-Fructose 6-phosphate <=> D-Fructose 1,6-bisphosphate. D-Fructose 1,6-bisphosphate + H2O <=> D-Fructose 6-phosphate + Orthophosphate (R00762, EC 3.1.3.11). Catalysed by fructose-1,6-bisphosphatase III: JL52_04135.
2-Oxoadipate <=> Glutaryl-CoA. 2-Oxoadipate + CoA + NAD+ <=> Glutaryl-CoA + CO2 + NADH + H+ (R01933, EC 1.2.1.-). Catalysed by dihydrolipoyl dehydrogenase: JL52_05325, JL52_06965.
Indole <=> L-Tryptophan. L-Serine + Indole <=> L-Tryptophan + H2O (R00674, EC 4.2.1.20). Catalysed by tryptophan synthase alpha chain: JL52_08340; tryptophan synthase beta chain: JL52_08345.
2,3,4,5-Tetrahydrodipicolinate <=> N-Acetyl-L-2-amino-6-oxopimelate. 2,3,4,5-Tetrahydrodipicolinate + Acetyl-CoA + H2O <=> N-Acetyl-L-2-amino-6-oxopimelate + CoA (R04364, EC 2.3.1.89). Catalysed by tetrahydrodipicolinate N-acetyltransferase: JL52_05105.
L-Arginine <=> L-Citrulline. L-Arginine + H2O <=> L-Citrulline + Ammonia (R00552, EC 3.5.3.6). Catalysed by arginine deiminase: JL52_00455.
Agmatine <=> N-Carbamoylputrescine. Agmatine + H2O <=> N-Carbamoylputrescine + Ammonia (R01416, EC 3.5.3.12). Catalysed by agmatine deiminase: JL52_00430, JL52_00440.
Prephenate <=> 3-(4-Hydroxyphenyl)pyruvate. Prephenate + NAD+ <=> 3-(4-Hydroxyphenyl)pyruvate + CO2 + NADH + H+ (R01728, EC 1.3.1.12). Catalysed by prephenate dehydrogenase: JL52_10035.
Isocitrate <=> Oxalosuccinate. Isocitrate + NADP+ <=> Oxalosuccinate + NADPH + H+ (R01899, EC 1.1.1.42). Catalysed by isocitrate dehydrogenase: JL52_07975.
Oxalosuccinate <=> 2-Oxoglutarate. Oxalosuccinate <=> 2-Oxoglutarate + CO2 (R00268, EC 1.1.1.42). Catalysed by isocitrate dehydrogenase: JL52_07975.
(S)-Malate <=> Fumarate. (S)-Malate <=> Fumarate + H2O (R01082, EC 4.2.1.2). Catalysed by fumarate hydratase, class II: JL52_11610.
D-Glucose 1-phosphate <=> alpha-D-Glucose 6-phosphate (R00959, EC 5.4.2.2). Catalysed by phosphoglucomutase: JL52_12570.
alpha-D-Glucose 6-phosphate <=> beta-D-Glucose 6-phosphate (R02739, EC 5.3.1.9). Catalysed by glucose-6-phosphate isomerase: JL52_12045.
beta-D-Glucose 6-phosphate <=> D-Glucono-1,5-lactone 6-phosphate. beta-D-Glucose 6-phosphate + NADP+ <=> D-Glucono-1,5-lactone 6-phosphate + NADPH + H+ (R02736, EC 1.1.1.363, 1.1.1.49). Catalysed by glucose-6-phosphate 1-dehydrogenase: JL52_10310.
D-Glucono-1,5-lactone 6-phosphate <=> 6-Phospho-D-gluconate. D-Glucono-1,5-lactone 6-phosphate + H2O <=> 6-Phospho-D-gluconate (R02035, EC 3.1.1.31). Catalysed by 6-phosphogluconolactonase: JL52_02705.
6-Phospho-D-gluconate <=> D-Ribulose 5-phosphate. 6-Phospho-D-gluconate + NADP+ <=> D-Ribulose 5-phosphate + CO2 + NADPH + H+ (R01528, EC 1.1.1.44). Catalysed by 6-phosphogluconate dehydrogenase: JL52_06990.
6-Phospho-D-gluconate <=> D-Ribulose 5-phosphate. 6-Phospho-D-gluconate + NAD+ <=> D-Ribulose 5-phosphate + CO2 + NADH + H+ (R10221, EC 1.1.1.343). Catalysed by 6-phosphogluconate dehydrogenase: JL52_06990.
beta-D-Glucose 6-phosphate <=> D-Glucono-1,5-lactone 6-phosphate. beta-D-Glucose 6-phosphate + NAD+ <=> D-Glucono-1,5-lactone 6-phosphate + NADH + H+ (R10907, EC 1.1.1.363). Catalysed by glucose-6-phosphate 1-dehydrogenase: JL52_10310.
alpha-D-Glucose 6-phosphate <=> beta-D-Fructose 6-phosphate (R02740, EC 5.3.1.9). Catalysed by glucose-6-phosphate isomerase: JL52_12045.
alpha-D-Glucose 6-phosphate <=> D-Fructose 6-phosphate (R13199, EC 5.3.1.9). Catalysed by glucose-6-phosphate isomerase: JL52_12045.
D-Glucose 1-phosphate <=> D-Glucose 6-phosphate (R08639, EC 5.4.2.2). Catalysed by phosphoglucomutase: JL52_12570.
D-Glucose 6-phosphate <=> D-Glucose. ATP + D-Glucose <=> ADP + D-Glucose 6-phosphate (R00299, EC 2.7.1.2). Catalysed by glucokinase: JL52_02475, JL52_06805.
D-Gluconic acid <=> 6-Phospho-D-gluconate. ATP + D-Gluconic acid <=> ADP + 6-Phospho-D-gluconate (R01737, EC 2.7.1.12). Catalysed by gluconokinase: JL52_14040.
D-Glucose 6-phosphate <=> D-Fructose 6-phosphate (R00771, EC 5.3.1.9). Catalysed by glucose-6-phosphate isomerase: JL52_12045.
1D-myo-Inositol 3-phosphate <=> myo-Inositol. 1D-myo-Inositol 3-phosphate + H2O <=> myo-Inositol + Orthophosphate (R01187, EC 3.1.3.25). Catalysed by myo-inositol-1(or 4)-monophosphatase: JL52_05375.
Starch <=> Maltose + Dextrin. Starch <=> Dextrin + Maltose (R02112, EC 3.2.1.133). Catalysed by cyclomaltodextrinase / maltogenic alpha-amylase / neopullulanase: JL52_11115.
Maltodextrin <=> Maltose. Maltodextrin + H2O <=> Maltose (R11262, EC 3.2.1.133). Catalysed by cyclomaltodextrinase / maltogenic alpha-amylase / neopullulanase: JL52_11115.
L-Homoserine <=> O-Succinyl-L-homoserine. Succinyl-CoA + L-Homoserine <=> CoA + O-Succinyl-L-homoserine (R01777, EC 2.3.1.46). Catalysed by homoserine O-acetyltransferase/O-succinyltransferase: JL52_02895.
O-Succinyl-L-homoserine <=> Succinate + L-Cystathionine. O-Succinyl-L-homoserine + L-Cysteine <=> L-Cystathionine + Succinate (R03260, EC 2.5.1.48). Catalysed by cystathionine gamma-synthase: JL52_08650.
L-Threonine <=> 2-Oxobutanoate. L-Threonine <=> 2-Oxobutanoate + Ammonia (R00996, EC 4.3.1.19). Catalysed by threonine dehydratase: JL52_10375.
Fe-coproporphyrin III <=> Coproporphyrin III. Fe-coproporphyrin III + 2 H+ <=> Coproporphyrin III + Fe2+ (R11329, EC 4.99.1.9). Catalysed by protoporphyrin/coproporphyrin ferrochelatase: JL52_11540.
Aminofructose 6-phosphate <=> Iminoerythrose 4-phosphate. Aminofructose 6-phosphate + D-Ribose 5-phosphate <=> Iminoerythrose 4-phosphate + Sedoheptulose 7-phosphate (R06590, EC 2.2.1.1). Catalysed by transketolase: JL52_05210, JL52_05215, JL52_06635, JL52_13605.
AMP <=> ADP. ATP + AMP <=> 2 ADP (R00127, EC 2.7.4.3). Catalysed by adenylate kinase: JL52_13315.
IMP <=> 1-(5'-Phosphoribosyl)-5-formamido-4-imidazolecarboxamide. IMP + H2O <=> 1-(5'-Phosphoribosyl)-5-formamido-4-imidazolecarboxamide (R01127, EC 3.5.4.10). Catalysed by phosphoribosylaminoimidazolecarboxamide formyltransferase / IMP cyclohydrolase: purH (JL52_09205).
IMP <=> Xanthosine 5'-phosphate. IMP + NAD+ + H2O <=> Xanthosine 5'-phosphate + NADH + H+ (R01130, EC 1.1.1.205). Catalysed by IMP dehydrogenase: JL52_00830, JL52_14260.
Xanthosine 5'-phosphate <=> Xanthine. Xanthosine 5'-phosphate + Diphosphate <=> Xanthine + 5-Phospho-alpha-D-ribose 1-diphosphate (R02142, EC 2.4.2.22, 2.4.2.8). Catalysed by hypoxanthine phosphoribosyltransferase: JL52_01215; xanthine phosphoribosyltransferase: JL52_09820.
Xanthosine 5'-phosphate <=> Xanthosine. Xanthosine 5'-phosphate + H2O <=> Xanthosine + Orthophosphate (R02719, EC 3.1.3.5). Catalysed by 5'-nucleotidase: JL52_00820.
Xanthosine <=> Xanthine. Xanthosine + Orthophosphate <=> Xanthine + alpha-D-Ribose 1-phosphate (R02297, EC 2.4.2.1). Catalysed by purine-nucleoside phosphorylase: JL52_00005, JL52_10180; purine-nucleoside phosphorylase: JL52_09670.
L-Asparagine <=> L-Aspartate. L-Asparagine + H2O <=> L-Aspartate + Ammonia (R00485, EC 3.5.1.1). Catalysed by L-asparaginase: JL52_10115.
L-Asparagine <=> L-Aspartate. ATP + L-Aspartate + L-Glutamine + H2O <=> AMP + Diphosphate + L-Asparagine + L-Glutamate (R00578, EC 6.3.5.4). Catalysed by asparagine synthase (glutamine-hydrolysing): JL52_08570.
(S)-Lactate <=> Pyruvate. (S)-Lactate + NAD+ <=> Pyruvate + NADH + H+ (R00703, EC 1.1.1.27). Catalysed by L-lactate dehydrogenase: JL52_01165, ldh (JL52_07810), JL52_08585.
Ethanol <=> Acetaldehyde. Ethanol + NAD+ <=> Acetaldehyde + NADH + H+ (R00754, EC 1.1.1.1). Catalysed by acetaldehyde dehydrogenase / alcohol dehydrogenase: JL52_08375.
5-Phosphoribosylamine <=> 5-Phospho-alpha-D-ribose 1-diphosphate. 5-Phosphoribosylamine + Diphosphate + L-Glutamate <=> L-Glutamine + 5-Phospho-alpha-D-ribose 1-diphosphate + H2O (R01072, EC 2.4.2.14). Catalysed by amidophosphoribosyltransferase: JL52_09220.
L-Leucine <=> 4-Methyl-2-oxopentanoate. L-Leucine + 2-Oxoglutarate <=> 4-Methyl-2-oxopentanoate + L-Glutamate (R01090, EC 2.6.1.42). Catalysed by branched-chain amino acid aminotransferase: JL52_04950.
alpha-D-Glucose <=> beta-D-Glucose (R01602, EC 5.1.3.3). Catalysed by aldose 1-epimerase: JL52_12575.
beta-D-Glucose <=> beta-D-Glucose 6-phosphate. ATP + beta-D-Glucose <=> ADP + beta-D-Glucose 6-phosphate (R01600, EC 2.7.1.2). Catalysed by glucokinase: JL52_02475, JL52_06805.
Apo-[acyl-carrier protein] <=> Acyl-carrier protein. CoA + Apo-[acyl-carrier protein] <=> Adenosine 3',5'-bisphosphate + Acyl-carrier protein (R01625, EC 2.7.8.7). Catalysed by holo-[acyl-carrier protein] synthase: JL52_04430.
alpha-D-Glucose <=> alpha-D-Glucose 6-phosphate. ATP + alpha-D-Glucose <=> ADP + alpha-D-Glucose 6-phosphate (R01786, EC 2.7.1.2). Catalysed by glucokinase: JL52_02475, JL52_06805.
N-Acetylornithine <=> N-Acetyl-L-glutamate 5-semialdehyde. N-Acetylornithine + 2-Oxoglutarate <=> N-Acetyl-L-glutamate 5-semialdehyde + L-Glutamate (R02283, EC 2.6.1.11). Catalysed by acetylornithine/N-succinyldiaminopimelate aminotransferase: argD (JL52_08090).
Prunasin <=> Mandelonitrile. Prunasin + H2O <=> Mandelonitrile + D-Glucose (R02558, EC 3.2.1.21). Catalysed by beta-glucosidase: JL52_08225, JL52_09020; beta-glucosidase: JL52_01840.
N6-Acetyl-LL-2,6-diaminoheptanedioate <=> LL-2,6-Diaminoheptanedioate. N6-Acetyl-LL-2,6-diaminoheptanedioate + H2O <=> Acetate + LL-2,6-Diaminoheptanedioate (R02733, EC 3.5.1.47). Catalysed by N-acetyldiaminopimelate deacetylase: JL52_05110.
Prunasin <=> Amygdalin. Prunasin + D-Glucose <=> Amygdalin + H2O (R02985, EC 3.2.1.21). Catalysed by beta-glucosidase: JL52_08225, JL52_09020; beta-glucosidase: JL52_01840.
Links (S)-2-Methylbutanoyl-CoA and CoA. (S)-2-Methylbutanoyl-CoA + Enzyme N6-(dihydrolipoyl)lysine <=> CoA + [Dihydrolipoyllysine-residue (2-methylpropanoyl)transferase] S-(2-methylbutanoyl)dihydrolipoyllysine (R03174, EC 2.3.1.168). Catalysed by 2-oxoisovalerate dehydrogenase E2 component (dihydrolipoyl transacylase): JL52_06980.
5-Phosphoribosylamine <=> 5'-Phosphoribosylglycinamide. ATP + 5-Phosphoribosylamine + Glycine <=> ADP + Orthophosphate + 5'-Phosphoribosylglycinamide (R04144, EC 6.3.4.13). Catalysed by phosphoribosylamine---glycine ligase: JL52_09200.
5'-Phosphoribosylglycinamide <=> 5'-Phosphoribosyl-N-formylglycinamide. 10-Formyltetrahydrofolate + 5'-Phosphoribosylglycinamide <=> Tetrahydrofolate + 5'-Phosphoribosyl-N-formylglycinamide (R04325, EC 2.1.2.2). Catalysed by phosphoribosylglycinamide formyltransferase 1: JL52_09210.
5'-Phosphoribosyl-N-formylglycinamide <=> 2-(Formamido)-N1-(5'-phosphoribosyl)acetamidine. ATP + 5'-Phosphoribosyl-N-formylglycinamide + L-Glutamine + H2O <=> ADP + Orthophosphate + 2-(Formamido)-N1-(5'-phosphoribosyl)acetamidine + L-Glutamate (R04463, EC 6.3.5.3). Catalysed by phosphoribosylformylglycinamidine synthase subunit PurS: JL52_09235; phosphoribosylformylglycinamidine synthase subunit PurQ / glutaminase: JL52_09230; phosphoribosylformylglycinamidine synthase subunit PurL: JL52_09225.
2-(Formamido)-N1-(5'-phosphoribosyl)acetamidine <=> Aminoimidazole ribotide. ATP + 2-(Formamido)-N1-(5'-phosphoribosyl)acetamidine <=> ADP + Orthophosphate + Aminoimidazole ribotide (R04208, EC 6.3.3.1). Catalysed by phosphoribosylformylglycinamidine cyclo-ligase: JL52_09215.
Aminoimidazole ribotide <=> 5-Carboxyamino-1-(5-phospho-D-ribosyl)imidazole. ATP + Aminoimidazole ribotide + HCO3- <=> ADP + Orthophosphate + 5-Carboxyamino-1-(5-phospho-D-ribosyl)imidazole (R07404, EC 6.3.4.18). Catalysed by 5-(carboxyamino)imidazole ribonucleotide synthase: JL52_09250.
5-Carboxyamino-1-(5-phospho-D-ribosyl)imidazole <=> 1-(5-Phospho-D-ribosyl)-5-amino-4-imidazolecarboxylate (R07405, EC 5.4.99.18). Catalysed by 5-(carboxyamino)imidazole ribonucleotide mutase: JL52_09255.
1-(5-Phospho-D-ribosyl)-5-amino-4-imidazolecarboxylate <=> 1-(5'-Phosphoribosyl)-5-amino-4-(N-succinocarboxamide)-imidazole. ATP + 1-(5-Phospho-D-ribosyl)-5-amino-4-imidazolecarboxylate + L-Aspartate <=> ADP + Orthophosphate + 1-(5'-Phosphoribosyl)-5-amino-4-(N-succinocarboxamide)-imidazole (R04591, EC 6.3.2.6). Catalysed by phosphoribosylaminoimidazole-succinocarboxamide synthase: JL52_09240.
1-(5'-Phosphoribosyl)-5-amino-4-(N-succinocarboxamide)-imidazole <=> 1-(5'-Phosphoribosyl)-5-amino-4-imidazolecarboxamide. 1-(5'-Phosphoribosyl)-5-amino-4-(N-succinocarboxamide)-imidazole <=> Fumarate + 1-(5'-Phosphoribosyl)-5-amino-4-imidazolecarboxamide (R04559, EC 4.3.2.2). Catalysed by adenylosuccinate lyase: JL52_09245.
1-(5'-Phosphoribosyl)-5-amino-4-imidazolecarboxamide <=> 1-(5'-Phosphoribosyl)-5-formamido-4-imidazolecarboxamide. 10-Formyltetrahydrofolate + 1-(5'-Phosphoribosyl)-5-amino-4-imidazolecarboxamide <=> Tetrahydrofolate + 1-(5'-Phosphoribosyl)-5-formamido-4-imidazolecarboxamide (R04560, EC 2.1.2.3). Catalysed by phosphoribosylaminoimidazolecarboxamide formyltransferase / IMP cyclohydrolase: purH.
N6-Acetyl-LL-2,6-diaminoheptanedioate <=> N-Acetyl-L-2-amino-6-oxopimelate. N6-Acetyl-LL-2,6-diaminoheptanedioate + 2-Oxoglutarate <=> N-Acetyl-L-2-amino-6-oxopimelate + L-Glutamate (R04467, EC 2.6.1.-). Catalysed by aminotransferase: JL52_05080.
2-Octaprenyl-6-methoxy-1,4-benzoquinone <=> 2-Octaprenyl-3-methyl-6-methoxy-1,4-benzoquinone. 2-Octaprenyl-6-methoxy-1,4-benzoquinone + S-Adenosyl-L-methionine <=> 2-Octaprenyl-3-methyl-6-methoxy-1,4-benzoquinone + S-Adenosyl-L-homocysteine (R04990). Catalysed by demethylmenaquinone methyltransferase / 2-methoxy-6-polyprenyl-1,4-benzoquinol methylase: JL52_10070.
Links Sinigrin and Sinigrin-6-phosphate. Sinigrin + Protein N(pi)-phospho-L-histidine <=> Sinigrin-6-phosphate + Protein histidine (R13791, EC 2.7.1.-). Catalysed by beta-glucoside PTS system EIICBA component: JL52_00345, JL52_00725, JL52_01705, JL52_03675, JL52_05225.
UDP-glucose <=> D-Glucose 1-phosphate. UTP + D-Glucose 1-phosphate <=> Diphosphate + UDP-glucose (R00289, EC 2.7.7.9). Catalysed by UTP--glucose-1-phosphate uridylyltransferase: JL52_05450.
D-Fructose <=> D-Fructose 6-phosphate. ATP + D-Fructose <=> ADP + D-Fructose 6-phosphate (R00760, EC 2.7.1.4). Catalysed by fructokinase: JL52_04025.
Sucrose <=> D-Fructose. Sucrose + H2O <=> D-Fructose + D-Glucose (R00801, EC 3.2.1.20). Catalysed by alpha-glucosidase: JL52_01030.
(S)-3-Methyl-2-oxopentanoic acid + Enzyme N6-(lipoyl)lysine <=> [Dihydrolipoyllysine-residue (2-methylpropanoyl)transferase] S-(2-methylbutanoyl)dihydrolipoyllysine + CO2 (R04225, EC 1.2.4.4). Catalysed by 2-oxoisovalerate dehydrogenase E1 component subunit alpha: JL52_06970; 2-oxoisovalerate dehydrogenase E1 component subunit beta: JL52_06975.
Enzyme N6-(dihydrolipoyl)lysine + NAD+ <=> Enzyme N6-(lipoyl)lysine + NADH + H+ (R07618, EC 1.8.1.4). Catalysed by dihydrolipoyl dehydrogenase: JL52_05325, JL52_06965.
Sinigrin-6-phosphate + H2O <=> Allyl isothiocyanate + Sulfate + D-Glucose 6-phosphate (R13792, EC 3.2.1.86). Catalysed by 6-phospho-beta-glucosidase: JL52_00335, JL52_00730, JL52_01545, JL52_01580, JL52_01695, JL52_02785, JL52_04610, JL52_13955, JL52_14275.

Other genes on the map
JL52_09725: pyruvate phosphate dikinase [K01006; EC 2.7.9.1]
JL52_09435: phosphate acyltransferase [K03621; EC 2.3.1.274]
JL52_05435: autolysin [K23989; EC 3.2.1.96]

Modules complete in this genome
Valine/isoleucine biosynthesis, pyruvate => valine / 2-oxobutanoate => isoleucine (M00019)
Cysteine biosynthesis, serine => cysteine (M00021)
Shikimate pathway, phosphoenolpyruvate + erythrose-4P => chorismate (M00022)
Tryptophan biosynthesis, chorismate => tryptophan (M00023)
C10-C20 isoprenoid biosynthesis, bacteria (M00364)
Histidine biosynthesis, PRPP => histidine (M00026)
Menaquinone biosynthesis, chorismate (+ polyprenyl-PP) => menaquinol (M00116)
Pantothenate biosynthesis, valine/L-aspartate => pantothenate (M00119)
Threonine biosynthesis, aspartate => homoserine => threonine (M00018)
Leucine biosynthesis, 2-oxoisovalerate => 2-oxoisocaproate (M00432)
